De Novo Triacylglycerol Biosynthesis TG(22:0/i-22:0/i-17:0) (PW144175)

Organism: Mus musculus
Category: Metabolic
Propagated by homology from PW037693

Description:
A triglyceride (TG, triacylglycerol, TAG, or triacylglyceride) is an ester derived from glycerol and three fatty acids. Triglycerides are the main constituents of body fat in humans and other animals, as well as vegetable fat. They are also present in the blood to enable the bidirectional transference of adipose fat and blood glucose from the liver, and are a major component of human skin oils. (Wikipedia) De novo biosynthesis of triglycerides is also known as the phosphatidic acid pathway, and it is mainly associated with the liver and adipose tissue. All membrane-localized enzymes are coloured dark green in the image. First, dihydroxyacetone phosphate (or glycerone phosphate) from glycolysis is used by the cytosolic enzyme glycerol-3-phosphate dehydrogenase [NAD(+)] to synthesize sn-glycerol 3-phosphate. Second, the mitochondrial outer membrane enzyme glycerol-3-phosphate acyltransferase esterifies an acyl-group to the sn-1 position of sn-glycerol 3-phosphate to form 1-acyl-sn-glycerol 3-phosphate (lysophosphatidic acid or LPA). The next three steps are localized to the endoplasmic reticulum membrane. The enzyme 1-acyl-sn-glycerol-3-phosphate acyltransferase converts LPA into phosphatidic acid (1,2-diacyl-sn-glycerol 3-phosphate) by esterifying an acyl-group to the sn-2 position of the glycerol backbone. Next, magnesium-dependent phosphatidate phosphatase catalyzes the conversion of phosphatidic acid into diacylglycerol. Last, the enzyme diacylglycerol O-acyltransferase synthesizes triacylglycerol from diacylglycerol and a fatty acyl-CoA.

Reactions among these elements:
1. Dihydroxyacetone phosphate + NADH => Glycerol 3-phosphate + NAD; catalyst: Glycerol-3-phosphate dehydrogenase [NAD(+)], cytoplasmic (Gpd1)
2. Docosanoyl-CoA + Glycerol 3-phosphate => Coenzyme A + LysoPA(22:0/0:0); catalyst: Glycerol-3-phosphate acyltransferase (Gpam)
3. LysoPA(22:0/0:0) + Isodocosanoyl-CoA => Coenzyme A + PA(22:0/i-22:0); catalyst: 1-Acyl-sn-glycerol-3-phosphate acyltransferase (Agpat2)
4. PA(22:0/i-22:0) + Water => DG(22:0/i-22:0/0:0) + Phosphate; catalyst: Phosphatidate phosphatase (Lpin1)
5. DG(22:0/i-22:0/0:0) + Isoheptadecanoyl-CoA => TG(22:0/i-22:0/i-17:0) + Coenzyme A; catalyst: Diacylglycerol O-acyltransferase

Proteins:
Glycerol-3-phosphate dehydrogenase [NAD(+)], cytoplasmic (Gpd1, P13707); Glycerol-3-phosphate dehydrogenase [NAD(+)], cytoplasmic (Gpd1, Q5DTS5); Glycerol-3-phosphate acyltransferase; 1-acyl-sn-glycerol-3-phosphate acyltransferase

Genes in the diagram:
Gpam, Agpat1, Lpin1, Dgat1

Metabolites:
Coenzyme A; DG(22:0/i-22:0/0:0); Dihydroxyacetone phosphate; Docosanoyl-CoA; Glycerol 3-phosphate; Hydrogen Ion; Isodocosanoyl-CoA; Isoheptadecanoyl-CoA; LysoPA(22:0/0:0); NAD; NADH; PA(22:0/i-22:0); Phosphate; TG(22:0/i-22:0/i-17:0); Water